Path2Models BMID000000141998: Reactions with no subsystem (part 8 of 10)
Organism: Drosophila melanogaster
1331 reactions and 1796 genes.

reaction | equation | compartment | EC | gene rule | PMID
MNXR63988_i | H2O + dGDP + an oxidized NrdH glutaredoxin-like protein ⇌ GDP(2-) + a reduced NrdH glutaredoxin-like protein | intracellular | 1.17.4.- | - | -
MNXR63987_i | H2O + dADP + an oxidized NrdH glutaredoxin-like protein ⇌ ADP + a reduced NrdH glutaredoxin-like protein | intracellular | 1.17.4.- | - | -
MNXR62119_i | CDP + an oxidized NrdH glutaredoxin-like protein ⇌ H2O + dCDP + a reduced NrdH glutaredoxin-like protein | intracellular | 1.17.4.- | - | -
MNXR63986_i | UDP + a reduced NrdH glutaredoxin-like protein ⇌ H2O + dUDP + an oxidized NrdH glutaredoxin-like protein | intracellular | 1.17.4.- | - | -
MNXR61971_i | H(+) + UDP + a glucosyl-glycogenin ⇌ UDP-D-glucose(2-) + a glycogenin | intracellular | 2.4.1.186 | MetaCyc_FBGN0034603_MONOMER | -
MNXR63366_i | H(+) + (1,4-α-D-glucosyl)n-glucosyl glucogenin + UDP ⇌ UDP-D-glucose(2-) + a glucosyl-glycogenin | intracellular | 2.4.1.186 | MetaCyc_FBGN0034603_MONOMER | -
2.4.1.112-RXN | UDP-D-glucose(2-) + protein polypeptide chain ⇌ α-D-glucosyl-protein + UDP | intracellular | - | MetaCyc_FBGN0086253_MONOMER | -
R02961 | H(+) + DNA-6-Methyl-Amino-Purines + S-adenosyl-L-homocysteine ⇌ DNA-Adenines + S-adenosyl-L-methionine | intracellular | 2.1.1.72 | MetaCyc_FBGN0036856_MONOMER | -
1.16.1.8-RXN | 2 Methylcobalamin + 2 S-adenosyl-L-homocysteine + NADP(+) ⇌ a [methionine synthase]-cob(I)alamin: + 2 [methionine synthase]-cob(I)alamin: + NADPH + 2 S-adenosyl-L-methionine | intracellular | - | MetaCyc_FBGN0038429_MONOMER | -
MNXR61486_i | H(+) + 2 S-adenosyl-L-methionine + 2 a [methionine synthase]-cob(II)alamin + NADPH ⇌ 2 S-adenosyl-L-homocysteine + 2 Methylcobalamin + NADP(+) | intracellular | 1.16.1.8 | MetaCyc_FBGN0038429_MONOMER | -
MNXR10062_i | H(+) + NADPH + 5α-cholesta-8-en-3-one ⇌ 5alpha-cholest-8-en-3beta-ol + NADP(+) | intracellular | 1.1.1.270 | - | -
MNXR1551_i | H(+) + NADPH + 7-dehydrodesmosterol ⇌ NADP(+) + desmosterol | intracellular | 1.3.1.21 | - | -
MNXR37828_i | 3 H(+) + NADP(+) + divinyl protochlorophyllide a ⇌ NADPH + 131-oxo-magnesium-protoporphyrin IX 13-monomethyl ester | intracellular | 1.14.13.- | - | -
MNXR21180_i | H2O + NADP(+) + trans-caffeate ⇌ H(+) + dioxygen + trans-4-coumarate + NADPH | intracellular | - | - | -
RXN-9260 | trans-4-coumarate ⇌ 2,4-dihydroxycinnamate: C9H7O4 | intracellular | - | - | -
RXN-9261 | H(+) + 2,4-dihydroxycinnamate: C9H7O4 ⇌ umbelliferone + H2O | intracellular | - | - | -
RXN-9262 | umbelliferone + H2O ⇌ 2 H(+) + esculetin | intracellular | - | - | -
RXN-9268 | 2-hydroxycaffeate: C9H7O5 ⇌ esculetin | intracellular | - | - | -
thiol:oxygen oxidoreductase | dioxygen + 2 R'C(R)SH ⇌ hydrogen peroxide + R'C(R)S-S(R)CR' | intracellular | 1.8.3.2 | MetaCyc_FBGN0038919_MONOMER or MetaCyc_FBGN0038918_MONOMER or MetaCyc_FBGN0033814_MONOMER or MetaCyc_FBGN0031068_MONOMER | -
MNXR5779_i | 2 H2O + NADP(+) + 14-oxolanosterol ⇌ H(+) + dioxygen + NADPH + 14-hydroxylanosterol | intracellular | - | - | -
superoxide:superoxide oxidoreductase | 2 H(+) + 2 superoxide ⇌ hydrogen peroxide + dioxygen | intracellular | 1.15.1.1 | MetaCyc_FBGN0002873_MONOMER or MetaCyc_FBGN0003462_MONOMER or MetaCyc_FBGN0010213_MONOMER or MetaCyc_FBGN0033631_MONOMER | -
MNXR36708_i | 2 H(+) + 2 ferrocytochrome b5 + CMP-N-acetyl-beta-neuraminate + dioxygen ⇌ 2 ferricytochrome b5 + H2O + CMP-N-glycoloylneuraminate | intracellular | 1.14.18.2 | - | -
MNXR61914_i | 2 H2O + 4 ferricytochrome c ⇌ 4 a reduced c-type cytochrome + dioxygen | intracellular | 1.9.3.1 | MetaCyc_FBGN0031066_MONOMER or MetaCyc_FBGN0042132_MONOMER or MetaCyc_FBGN0019624_MONOMER or MetaCyc_FBGN0037579_MONOMER or MetaCyc_FBGN0040529_MONOMER or MetaCyc_FBGN0036830_MONOMER or MetaCyc_FBGN0037097_MONOMER or MetaCyc_FBGN0013674_MONOMER or MetaCyc_FBGN0013675_MONOMER or MetaCyc_FBGN0013676_MONOMER or MetaCyc_FBGN0033020_MONOMER or MetaCyc_FBGN0034877_MONOMER or MetaCyc_FBGN0040773_MONOMER or MetaCyc_FBGN0050093_MONOMER or MetaCyc_FBGN0015031_MONOMER or MetaCyc_FBGN0031830_MONOMER or MetaCyc_FBGN0031831_MONOMER or MetaCyc_FBGN0032833_MONOMER or MetaCyc_FBGN0051644_MONOMER | -
MNXR64192_i | H2O + 2 ferricytochrome c + HSO(3)(-) ⇌ 2 a reduced c-type cytochrome + sulfate | intracellular | 1.8.2.1 | - | -
aryl-sulfate sulfohydrolase | H(+) + phenol + sulfate ⇌ aryl sulfate + H2O | intracellular | 3.1.6.1 | MetaCyc_FBGN0000122_MONOMER | -
3'-Phosphoadenylylsulfate:phenol sulfotransferase | phenol + 3'-phosphoadenosine-5'-phosphosulfate ⇌ aryl sulfate + adenosine 3',5'-bisphosphate | intracellular | 2.8.2.1 | St2 or MetaCyc_FBGN0037665_MONOMER | -
MNXR19602_i | H(+) + adenosine 3',5'-bisphosphate + [heparan sulfate]-α-D-N-sulfoglucosamine-3-O-sulfate ⇌ 3'-phosphoadenosine-5'-phosphosulfate + [heparan sulfate]-α-D-N-sulfoglucosamine | intracellular | 2.8.2.23, 2.8.2.29 | MetaCyc_FBGN0024230_MONOMER or MetaCyc_FBGN0031005_MONOMER or MetaCyc_FBGN0053147_MONOMER | -
MNXR52055_i | 3'-phosphoadenosine-5'-phosphosulfate + [heparan sulfate]-α-D-glucosamine ⇌ adenosine 3',5'-bisphosphate + [heparan sulfate]-α-D-N-sulfoglucosamine | intracellular | 2.8.2.8 | MetaCyc_FBGN0020251_MONOMER | -
3'-Phosphoadenylylsulfate:L-tyrosine-methyl-ester sulfotransferase | H(+) + adenosine 3',5'-bisphosphate + L-tyrosine methyl ester 4-sulfate(1-) ⇌ L-tyrosine methyl ester + 3'-phosphoadenosine-5'-phosphosulfate | intracellular | 2.8.2.9 | MetaCyc_FBGN0034888_MONOMER | -
MNXR20220_i | H(+) + [chondroitin]-6-O-sulfo-N-acetylgalactosamine + adenosine 3',5'-bisphosphate ⇌ 3'-phosphoadenosine-5'-phosphosulfate + [chondroitin]-N-acetyl-galactosamine | intracellular | 2.8.2.17 | MetaCyc_FBGN0032618_MONOMER or MetaCyc_FBGN0031826_MONOMER | -
MNXR20219_i | H(+) + adenosine 3',5'-bisphosphate + [chondroitin]-4-O-sulfo-N-acetylgalactosamine ⇌ 3'-phosphoadenosine-5'-phosphosulfate + [chondroitin]-N-acetyl-galactosamine | intracellular | 2.8.2.5 | MetaCyc_FBGN0032618_MONOMER or MetaCyc_FBGN0003089_MONOMER | -
MNXR19698_i | H2O + [chondroitin]-4-O-sulfo-N-acetylgalactosamine ⇌ H(+) + [chondroitin]-N-acetyl-galactosamine + sulfate | intracellular | 3.1.6.12 | MetaCyc_FBGN0036765_MONOMER or MetaCyc_FBGN0036768_MONOMER or MetaCyc_FBGN0052191_MONOMER or MetaCyc_FBGN0033763_MONOMER | -
N-Sulfo-D-glucosamine sulfohydrolase | H2O + N-sulfo-D-glucosamine(1-) ⇌ 2-ammonio-2-deoxy-D-glucopyranose + sulfate | intracellular | 3.10.1.1 | MetaCyc_FBGN0038660_MONOMER | -
MNXR61671_i | H(+) + sulfate + heparin glucosamine ⇌ [heparan sulfate]-α-N-acetyl-D-glucosamine-6-O-sulfate + H2O | intracellular | 3.1.6.14 | MetaCyc_FBGN0040271_MONOMER or MetaCyc_FBGN0033836_MONOMER or MetaCyc_FBGN0050059_MONOMER | -
MNXR49055_i | H2O + [heparan-sulfate]-2-O-sulfo-α-L-iduronate ⇌ H(+) + sulfate + [heparan-sulfate]-α-L-iduronate | intracellular | 3.1.6.13 | MetaCyc_FBGN0035445_MONOMER | -
DESULFOHEPARIN-SULFOTRANSFERASE-RXN | N-desulfoheparin + 3'-phosphoadenosine-5'-phosphosulfate ⇌ heparin + adenosine-3',5'-bisphosphate: C10H15N5O10P2 | intracellular | - | MetaCyc_FBGN0020251_MONOMER | -
MNXR1767_i | H(+) + dopamine 3-O-sulfate + adenosine 3',5'-bisphosphate ⇌ dopamine + 3'-phosphoadenosine-5'-phosphosulfate | intracellular | 2.8.2.1 | MetaCyc_FBGN0037665_MONOMER | -
MNXR24101_i | tyramine ⇌ dopamine | intracellular | - | - | -
MNXR20667_i | 3'-phosphoadenosine-5'-phosphosulfate + a [protein]-L-tyrosine ⇌ a protein L-tyrosine-O-sulfate + adenosine 3',5'-bisphosphate | intracellular | 2.8.2.20 | MetaCyc_FBGN0086674_MONOMER | -
Adenosine 3',5'-bisphosphate 3'-phosphohydrolase | H2O + adenosine 3',5'-bisphosphate ⇌ AMP + phosphate | intracellular | 3.1.3.7 | MetaCyc_FBGN0030465_MONOMER or MetaCyc_FBGN0039698_MONOMER | -
MNXR26404_i | dioxygen + L-tyrosine zwitterion ⇌ L-dopaquinone zwitterion + H2O | intracellular | 1.14.18.1 | MetaCyc_FBGN0000165_MONOMER or MetaCyc_FBGN0000487_MONOMER or MetaCyc_FBGN0033367_MONOMER | -
MNXR1028_i | H(+) + zymosterone + NADPH ⇌ NADP(+) + zymosterol | intracellular | 1.1.1.270, 1.1.1.51 | - | -
MNXR63217_i | H(+) + (-)-sophorol + NADPH ⇌ NADP(+) + (3R)-3-(6-hydroxy-2H-1,3-benzodioxol-5-yl)-3,4-dihydro-2H-1-benzopyran-4,7-diol | intracellular | 1.1.1.246 | - | -
MNXR23099_i | 2 H(+) + glutarate(2-) + NADPH ⇌ 5-oxopentanoate + H2O + NADP(+) | intracellular | 1.2.1.- | - | -
MNXR19616_i | H(+) + NADPH + a 3-oxoacyl-[acp] ⇌ NADP(+) + a (3R)-3-hydroxyacyl-[acyl-carrier protein] | intracellular | 1.1.1.100 | - | -
MNXR19611_i | H2O + a trans-2-enoyl-[acyl-carrier protein] ⇌ a (3R)-3-hydroxyacyl-[acyl-carrier protein] | intracellular | 4.2.1.59 | - | -
MNXR23871_i | H(+) + NADPH + a 3-oxo-decanoyl-[acp] ⇌ NADP(+) + an (R)-3-hydroxydecanoyl-[acp] | intracellular | 1.1.1.100 | - | -
FABAUNSATDEHYDR-RXN | an (R)-3-hydroxydecanoyl-[acp] ⇌ a trans-Δ2-decenoyl-[acp] + H2O | intracellular | - | - | -
MNXR20037_i | a cis-Δ3-decenoyl-[acp] ⇌ a trans-Δ2-decenoyl-[acp] | intracellular | 5.3.3.14 | - | -
MNXR23872_i | H(+) + NADPH + a trans-Δ2-decenoyl-[acp] ⇌ NADP(+) + a decanoyl-[acp] | intracellular | 1.3.1.39 | - | -
MNXR63795_i | H(+) + a decanoyl-[acp] + malonyl-CoA ⇌ CoA + CO(2) + a 3-oxo-dodecanoyl-[acp] | intracellular | 2.3.1.41 | MetaCyc_FBGN0037356_MONOMER or MetaCyc_FBGN0042627_MONOMER | -
MNXR23874_i | H(+) + NADPH + a 3-oxo-dodecanoyl-[acp] ⇌ a (R)-3-hydroxydodecanoyl-[acp] + NADP(+) | intracellular | 1.1.1.100 | - | -
MNXR23875_i | H2O + a trans dodec-2-enoyl-[acp] ⇌ a (R)-3-hydroxydodecanoyl-[acp] | intracellular | 4.2.1.59 | - | -
MNXR24130_i | H(+) + a 3-oxo-cis-Δ5-dodecenoyl-[acp] + NADPH ⇌ a 3R-hydroxy cis Δ5-dodecenoyl-[acp] + NADP(+) | intracellular | 1.1.1.100 | - | -
MNXR24131_i | a trans-Δ3-cis-Δ5-dodecenoyl-[acp] + H2O ⇌ a 3R-hydroxy cis Δ5-dodecenoyl-[acp] | intracellular | 4.2.1.59 | - | -
MNXR23932_i | H(+) + a 3-oxo-stearoyl-[acp] + NADPH ⇌ a (R)-3-hydroxystearoyl-[acp] + NADP(+) | intracellular | 1.1.1.100 | - | -
MNXR23933_i | a trans-octadec-2-enoyl-[acp] + H2O ⇌ a (R)-3-hydroxystearoyl-[acp] | intracellular | 4.2.1.59 | - | -
MNXR23876_i | H(+) + NADPH + a trans dodec-2-enoyl-[acp] ⇌ NADP(+) + a dodecanoyl-[acp] | intracellular | 1.3.1.39 | - | -
MNXR23952_i | H(+) + NADH(2-) + a trans dodec-2-enoyl-[acp] ⇌ a dodecanoyl-[acp] + NAD(+) | intracellular | 1.3.1.9 | - | -
MNXR63796_i | H(+) + a dodecanoyl-[acp] + malonyl-CoA ⇌ CoA + CO(2) + a 3-oxo-myristoyl-[acp] | intracellular | 2.3.1.41 | MetaCyc_FBGN0037356_MONOMER or MetaCyc_FBGN0042627_MONOMER | -
MNXR23878_i | H(+) + NADPH + a 3-oxo-myristoyl-[acp] ⇌ NADP(+) + an (3R)-3-hydroxymyristoyl-[acp] | intracellular | 1.1.1.100 | - | -
MNXR38093_i | H(+) + UDP-2,3-bis(3-hydroxytetradecanoyl)-D-glucosamine(2-) + holo-[acyl-carrier protein] ⇌ UDP-3-O-[(3R)-3-hydroxytetradecanoyl]-D-glucosamine(1-) + an (3R)-3-hydroxymyristoyl-[acp] | intracellular | 2.3.1.191 | - | -
MNXR23879_i | H2O + a trans tetradec-2-enoyl-[acp] ⇌ an (3R)-3-hydroxymyristoyl-[acp] | intracellular | 4.2.1.59 | - | -
MNXR20356_i | H(+) + an oxidized flavodoxin + NADPH ⇌ a reduced flavodoxin + NADP(+) | intracellular | 1.18.1.2 | MetaCyc_FBGN0032754_MONOMER or MetaCyc_FBGN0015582_MONOMER | -
MNXR24364_i | H2O + an oxidized flavodoxin + dUTP(3-) ⇌ UTP (3-) + a reduced flavodoxin | intracellular | - | - | -
MNXR24365_i | H2O + dATP + an oxidized flavodoxin ⇌ ATP + a reduced flavodoxin | intracellular | - | - | -
MNXR24363_i | H2O + dCTP(3-) + an oxidized flavodoxin ⇌ a reduced flavodoxin + CTP(3-) | intracellular | - | - | -
MNXR24366_i | H2O + dGTP(3-) + an oxidized flavodoxin ⇌ a reduced flavodoxin + GTP | intracellular | - | - | -
MNXR23882_i | H(+) + NADPH + a 3-oxo-palmitoyl-[acp] ⇌ an (R)-3-hydroxypalmitoyl-[acp] + NADP(+) | intracellular | 1.1.1.100 | - | -
MNXR20008_i | H2O + a trans hexadecenoyl-[acp] ⇌ an (R)-3-hydroxypalmitoyl-[acp] | intracellular | 4.2.1.59 | - | -
MNXR24132_i | H(+) + a trans-Δ3-cis-Δ5-dodecenoyl-[acp] + NADPH ⇌ a cis-Δ5-dodecenoyl-[acp] + NADP(+) | intracellular | 1.3.1.10 | - | -
MNXR23868_i | H(+) + NADPH + a 3-oxo-octanoyl-[acp] ⇌ a (R)-3-hydroxyoctanoyl-[acp] + NADP(+) | intracellular | 1.1.1.100 | - | -
MNXR20007_i | H2O + a trans oct-2-enoyl-[acp] ⇌ a (R)-3-hydroxyoctanoyl-[acp] | intracellular | 4.2.1.59 | - | -
MNXR20581_i | H(+) + an oxidized hemoprotein + NADPH ⇌ a reduced hemoprotein + NADP(+) | intracellular | 1.6.2.4 | MetaCyc_FBGN0015623_MONOMER | -
MNXR61998_i | H(+) + 4-methyl-2-oxopentanoate + an [apo BCAA dehydrogenase E2 protein] N6-lipoyl-L-lysine ⇌ a [apo BCAA dehydrogenase E2 protein] N6-S-[3-methylbutanoyl]dihydrolipoyl-L-lysine + CO(2) | intracellular | 1.2.4.4 | MetaCyc_FBGN0039993_MONOMER or MetaCyc_FBGN0037709_MONOMER | -
MNXR20389_i | glycine + a [glycine-cleavage complex H protein] N6-lipoyl-L-lysine ⇌ a [glycine-cleavage complex H protein] N6-aminomethyldihydrolipoyl-L-lysine + CO(2) | intracellular | 1.4.4.2 | MetaCyc_FBGN0037801_MONOMER | -
MNXR24112_i | H(+) + pyruvate + a [pyruvate dehydrogenase E2 protein] N6-lipoyl-L-lysine ⇌ CO(2) + a [pyruvate dehydrogenase E2 protein] N6-S-acetyldihydrolipoyl-L-lysine | intracellular | 1.2.4.1 | MetaCyc_FBGN0028325_MONOMER or MetaCyc_FBGN0029722_MONOMER or MetaCyc_FBGN0039635_MONOMER | -
MNXR23978_i | H(+) + a malonate decarboxylase (malonyl form) ⇌ CO(2) + a malonate decarboxylase (acetyl form) | intracellular | 4.1.1.87 | - | -
MNXR23977_i | malonate(2-) + a malonate decarboxylase (acetyl form) ⇌ acetate + a malonate decarboxylase (malonyl form) | intracellular | 2.3.1.187 | - | -
MNXR63809_i | holo-[acyl-carrier protein] + malonyl-CoA ⇌ CoA + a malonate decarboxylase (malonyl form) | intracellular | 2.3.1.- | MetaCyc_FBGN0042627_MONOMER or MetaCyc_FBGN0036691_MONOMER | -
MNXR37931_i | a cis-Δ3-decenoyl-[acp] + a malonyl-[acp] ⇌ a 3-oxo-cis-Δ5-dodecenoyl-[acp] + CO(2) + holo-[acyl-carrier protein] | intracellular | - | MetaCyc_FBGN0042627_MONOMER | -
MNXR63775_i | H2O + a stearoyl-[acp] ⇌ H(+) + stearate + holo-[acyl-carrier protein] | intracellular | 3.1.2.14 | - | -
MNXR36937_i | a ubiquitin C-terminal thioester + H2O ⇌ a ubiquitin + holo-[acyl-carrier protein] | intracellular | 3.1.2.15, 3.4.19.12 | MetaCyc_FBGN0035593_MONOMER or MetaCyc_FBGN0000542_MONOMER or MetaCyc_FBGN0029763_MONOMER or MetaCyc_FBGN0029819_MONOMER or MetaCyc_FBGN0030366_MONOMER or MetaCyc_FBGN0030370_MONOMER or MetaCyc_FBGN0030969_MONOMER or MetaCyc_FBGN0031187_MONOMER or MetaCyc_FBGN0005632_MONOMER or MetaCyc_FBGN0028476_MONOMER or MetaCyc_FBGN0038862_MONOMER or MetaCyc_FBGN0039025_MONOMER or MetaCyc_FBGN0039214_MONOMER or MetaCyc_FBGN0011327_MONOMER or MetaCyc_FBGN0013717_MONOMER or MetaCyc_FBGN0016756_MONOMER or MetaCyc_FBGN0035402_MONOMER or MetaCyc_FBGN0035633_MONOMER or MetaCyc_FBGN0036913_MONOMER or MetaCyc_FBGN0052479_MONOMER or MetaCyc_FBGN0028372_MONOMER or MetaCyc_FBGN0033352_MONOMER or MetaCyc_FBGN0033738_MONOMER or MetaCyc_FBGN0033916_MONOMER or MetaCyc_FBGN0034088_MONOMER or MetaCyc_FBGN0050421_MONOMER or MetaCyc_FBGN0010288_MONOMER or MetaCyc_FBGN0032210_MONOMER or MetaCyc_FBGN0032216_MONOMER | -
MNXR24856_i | ATP + a [protein]-L-lysine + a ubiquitin ⇌ diphosphate(3-) + AMP + a protein-N-ubiquityl-lysine | intracellular | 6.3.2.19 | MetaCyc_FBGN0036332_MONOMER or MetaCyc_FBGN0032956_MONOMER or MetaCyc_FBGN0036666_MONOMER or MetaCyc_FBGN0034483_MONOMER or MetaCyc_FBGN0031896_MONOMER or MetaCyc_FBGN0011241_MONOMER or MetaCyc_FBGN0036127_MONOMER or MetaCyc_FBGN0029113_MONOMER or MetaCyc_FBGN0019917_MONOMER or MetaCyc_FBGN0028395_MONOMER or MetaCyc_FBGN0013351_MONOMER or MetaCyc_FBGN0000173_MONOMER or MetaCyc_FBGN0015374_MONOMER or MetaCyc_FBGN0017418_MONOMER or MetaCyc_FBGN0023528_MONOMER or MetaCyc_FBGN0025638_MONOMER or MetaCyc_FBGN0029983_MONOMER or MetaCyc_FBGN0029996_MONOMER or MetaCyc_FBGN0030145_MONOMER or MetaCyc_FBGN0030386_MONOMER or MetaCyc_FBGN0030600_MONOMER or MetaCyc_FBGN0030674_MONOMER or MetaCyc_FBGN0030809_MONOMER or MetaCyc_FBGN0030863_MONOMER or MetaCyc_FBGN0031107_MONOMER or MetaCyc_FBGN0002431_MONOMER or MetaCyc_FBGN0002932_MONOMER or MetaCyc_FBGN0004436_MONOMER or MetaCyc_FBGN0011217_MONOMER or MetaCyc_FBGN0017456_MONOMER or MetaCyc_FBGN0023423_MONOMER or MetaCyc_FBGN0025781_MONOMER or MetaCyc_FBGN0027512_MONOMER or MetaCyc_FBGN0037277_MONOMER or MetaCyc_FBGN0037760_MONOMER or MetaCyc_FBGN0037808_MONOMER or MetaCyc_FBGN0037987_MONOMER or MetaCyc_FBGN0038175_MONOMER or MetaCyc_FBGN0038515_MONOMER or MetaCyc_FBGN0039767_MONOMER or MetaCyc_FBGN0003691_MONOMER or MetaCyc_FBGN0015321_MONOMER or MetaCyc_FBGN0027936_MONOMER or MetaCyc_FBGN0035207_MONOMER or MetaCyc_FBGN0035455_MONOMER or MetaCyc_FBGN0035584_MONOMER or MetaCyc_FBGN0035601_MONOMER or MetaCyc_FBGN0035853_MONOMER or MetaCyc_FBGN0035953_MONOMER or MetaCyc_FBGN0036516_MONOMER or MetaCyc_FBGN0036558_MONOMER or MetaCyc_FBGN0040291_MONOMER or MetaCyc_FBGN0041100_MONOMER or MetaCyc_FBGN0041171_MONOMER or MetaCyc_FBGN0061469_MONOMER or MetaCyc_FBGN0259174_MONOMER or MetaCyc_FBGN0002791_MONOMER or MetaCyc_FBGN0015509_MONOMER or MetaCyc_FBGN0013969_MONOMER or MetaCyc_FBGN0023143_MONOMER or MetaCyc_FBGN0025186_MONOMER or MetaCyc_FBGN0026316_MONOMER or MetaCyc_FBGN0029006_MONOMER or MetaCyc_FBGN0033260_MONOMER or MetaCyc_FBGN0033544_MONOMER or MetaCyc_FBGN0034410_MONOMER or MetaCyc_FBGN0034863_MONOMER or MetaCyc_FBGN0034904_MONOMER or MetaCyc_FBGN0034970_MONOMER or MetaCyc_FBGN0034989_MONOMER or MetaCyc_FBGN0041174_MONOMER or MetaCyc_FBGN0044020_MONOMER or MetaCyc_FBGN0001980_MONOMER or MetaCyc_FBGN0003557_MONOMER or MetaCyc_FBGN0011230_MONOMER or MetaCyc_FBGN0015320_MONOMER or MetaCyc_FBGN0027052_MONOMER or MetaCyc_FBGN0027609_MONOMER or MetaCyc_FBGN0028467_MONOMER or MetaCyc_FBGN0028913_MONOMER or MetaCyc_FBGN0031331_MONOMER or MetaCyc_FBGN0031384_MONOMER or MetaCyc_FBGN0032208_MONOMER or MetaCyc_FBGN0032467_MONOMER or MetaCyc_FBGN0032635_MONOMER or MetaCyc_FBGN0032863_MONOMER | -
MNXR63384_i | Dimethylallyl diphosphate + genistein ⇌ diphosphate(3-) + isowighteone | intracellular | 2.5.1.- | MetaCyc_FBGN0019662_MONOMER or MetaCyc_FBGN0025373_MONOMER | -
Deoxynucleoside triphosphate:DNA deoxynucleotidyltransferase | 2'-deoxyribonucleoside triphosphate + DNA ⇌ diphosphate(3-) + DNA | intracellular | 2.7.7.31, 2.7.7.49, 2.7.7.7 | MetaCyc_FBGN0025875_MONOMER or MetaCyc_FBGN0044824_MONOMER or MetaCyc_FBGN0014966_MONOMER or MetaCyc_FBGN0042685_MONOMER or MetaCyc_FBGN0043491_MONOMER or MetaCyc_FBGN0044342_MONOMER or MetaCyc_FBGN0043847_MONOMER or MetaCyc_FBGN0044352_MONOMER or MetaCyc_FBGN0069341_MONOMER or MetaCyc_FBGN0047008_MONOMER or MetaCyc_FBGN0045962_MONOMER or MetaCyc_FBGN0044441_MONOMER or MetaCyc_FBGN0027380_MONOMER or MetaCyc_FBGN0062541_MONOMER or MetaCyc_FBGN0041612_MONOMER or MetaCyc_FBGN0043876_MONOMER or MetaCyc_FBGN0014072_MONOMER or MetaCyc_FBGN0045864_MONOMER or MetaCyc_FBGN0041726_MONOMER or MetaCyc_FBGN0016699_MONOMER or MetaCyc_FBGN0066076_MONOMER or MetaCyc_FBGN0024790_MONOMER or MetaCyc_FBGN0040265_MONOMER or MetaCyc_FBGN0043882_MONOMER or MetaCyc_FBGN0063780_MONOMER or MetaCyc_FBGN0063915_MONOMER or MetaCyc_FBGN0041633_MONOMER or MetaCyc_FBGN0046700_MONOMER or MetaCyc_FBGN0024270_MONOMER or MetaCyc_FBGN0027622_MONOMER or MetaCyc_FBGN0043053_MONOMER or MetaCyc_FBGN0061482_MONOMER or MetaCyc_FBGN0043781_MONOMER or MetaCyc_FBGN0020418_MONOMER or MetaCyc_FBGN0044506_MONOMER or MetaCyc_FBGN0015952_MONOMER or MetaCyc_FBGN0014453_MONOMER or MetaCyc_FBGN0045761_MONOMER or MetaCyc_FBGN0002905_MONOMER or MetaCyc_FBGN0030049_MONOMER or MetaCyc_FBGN0004407_MONOMER or MetaCyc_FBGN0037470_MONOMER or MetaCyc_FBGN0001341_MONOMER or MetaCyc_FBGN0034726_MONOMER or MetaCyc_FBGN0017549_MONOMER or MetaCyc_FBGN0002891_MONOMER or MetaCyc_FBGN0259676_MONOMER or MetaCyc_FBGN0037141_MONOMER or MetaCyc_FBGN0036995_MONOMER or MetaCyc_FBGN0035644_MONOMER or MetaCyc_FBGN0027903_MONOMER or MetaCyc_FBGN0012066_MONOMER or MetaCyc_FBGN0011762_MONOMER or MetaCyc_FBGN0259113_MONOMER or MetaCyc_FBGN0039251_MONOMER or MetaCyc_FBGN0037554_MONOMER or MetaCyc_FBGN0020756_MONOMER or MetaCyc_FBGN0005696_MONOMER or MetaCyc_FBGN0004406_MONOMER | -
MNXR36846_i | DNA ⇌ DNA + a nucleoside monophosphate | intracellular | 3.1.11.2 | MetaCyc_FBGN0026778_MONOMER | -
3',5'-Cyclic-nucleotide 5'-nucleotidohydrolase | H(+) + a nucleoside monophosphate ⇌ a nucleoside 3',5'-cyclic phosphate + H2O | intracellular | 3.1.4.17 | MetaCyc_FBGN0034886_MONOMER or MetaCyc_FBGN0000479_MONOMER or MetaCyc_FBGN0038237_MONOMER or MetaCyc_FBGN0034512_MONOMER or MetaCyc_FBGN0259225_MONOMER | -
5'-ribonucleotide phosphohydrolase | H2O + a nucleoside monophosphate ⇌ ribonucleoside + phosphate | intracellular | 3.1.3.31, 3.1.3.5 | MetaCyc_FBGN0052549_MONOMER or MetaCyc_FBGN0259101_MONOMER or MetaCyc_FBGN0033538_MONOMER or MetaCyc_FBGN0034225_MONOMER | -
Nucleotide phosphohydrolase | H2O + a nucleotide ⇌ ribonucleoside + phosphate | intracellular | 3.1.3.31 | MetaCyc_FBGN0031459_MONOMER | -
MNXR37219_i | H2O + ribonucleoside diphosphate ⇌ H(+) + a nucleoside monophosphate + phosphate | intracellular | 3.6.1.6 | MetaCyc_FBGN0037900_MONOMER or MetaCyc_FBGN0024947_MONOMER | -
MNXR36848_i | a nucleoside monophosphate ⇌ RNase II degradation substrate mRNA | intracellular | 3.1.13.1 | MetaCyc_FBGN0035111_MONOMER | -
MNXR63317_i | Dimethylallyl diphosphate + 2'-Hydroxygenistein ⇌ diphosphate(3-) + Luteone | intracellular | 2.5.1.- | MetaCyc_FBGN0019662_MONOMER or MetaCyc_FBGN0025373_MONOMER | -
RXN-8993 | trans,trans,cis-Geranylgeranyl diphosphate + Isopentenyl diphosphate ⇌ ditrans,dicis-Pentaprenyl diphosphate + diphosphate(3-) | intracellular | - | - | -
TRNA-ISOPENTENYLTRANSFERASE-RXN | a tRNA: + Isopentenyl diphosphate ⇌ diphosphate(3-) + a tRNA containing N6-dimethylallyladenosine | intracellular | - | MetaCyc_FBGN0043799_MONOMER | -
MNXR22621_i | cis-prenyl-tRNA ⇌ a tRNA containing N6-dimethylallyladenosine | intracellular | - | - | -
MNXR63383_i | Dimethylallyl diphosphate + 2'-Hydroxygenistein ⇌ diphosphate(3-) + Licoisoflavone A | intracellular | 2.5.1.- | MetaCyc_FBGN0019662_MONOMER or MetaCyc_FBGN0025373_MONOMER | -
MNXR14612_i | diphosphate(3-) + RNA ⇌ RNA + ribonucleoside triphosphate | intracellular | 2.7.7.48, 2.7.7.6 | MetaCyc_FBGN0043066_MONOMER or MetaCyc_FBGN0015368_MONOMER or MetaCyc_FBGN0003277_MONOMER or MetaCyc_FBGN0030687_MONOMER or MetaCyc_FBGN0003275_MONOMER or MetaCyc_FBGN0003276_MONOMER or MetaCyc_FBGN0004855_MONOMER or MetaCyc_FBGN0038057_MONOMER or MetaCyc_FBGN0038601_MONOMER or MetaCyc_FBGN0038903_MONOMER or MetaCyc_FBGN0038951_MONOMER or MetaCyc_FBGN0039218_MONOMER or MetaCyc_FBGN0051155_MONOMER or MetaCyc_FBGN0053520_MONOMER or MetaCyc_FBGN0028402_MONOMER or MetaCyc_FBGN0036188_MONOMER or MetaCyc_FBGN0036775_MONOMER or MetaCyc_FBGN0037121_MONOMER or MetaCyc_FBGN0004463_MONOMER or MetaCyc_FBGN0019938_MONOMER or MetaCyc_FBGN0033571_MONOMER or MetaCyc_FBGN0061361_MONOMER or MetaCyc_FBGN0061362_MONOMER or MetaCyc_FBGN0003278_MONOMER or MetaCyc_FBGN0013531_MONOMER or MetaCyc_FBGN0026373_MONOMER or MetaCyc_FBGN0031300_MONOMER or MetaCyc_FBGN0031657_MONOMER or MetaCyc_FBGN0032634_MONOMER or MetaCyc_FBGN0042092_MONOMER or MetaCyc_FBGN0086447_MONOMER | -
MNXR17217_i | RNA + ribonucleoside diphosphate ⇌ RNA + phosphate | intracellular | 2.7.7.56, 2.7.7.8 | MetaCyc_FBGN0014418_MONOMER or MetaCyc_FBGN0039846_MONOMER or MetaCyc_FBGN0037470_MONOMER | -
NTP phosphohydrolase | H2O + ribonucleoside triphosphate ⇌ 2 H(+) + ribonucleoside diphosphate + phosphate | intracellular | 3.6.1.15, 3.6.4.13 | MetaCyc_FBGN0024332_MONOMER or MetaCyc_FBGN0013998_MONOMER or MetaCyc_FBGN0017577_MONOMER or MetaCyc_FBGN0037900_MONOMER or MetaCyc_FBGN0040078_MONOMER or MetaCyc_FBGN0040208_MONOMER or MetaCyc_FBGN0040237_MONOMER or MetaCyc_FBGN0051453_MONOMER or MetaCyc_FBGN0010747_MONOMER or MetaCyc_FBGN0020633_MONOMER or MetaCyc_FBGN0036451_MONOMER or MetaCyc_FBGN0036574_MONOMER or MetaCyc_FBGN0036892_MONOMER or MetaCyc_FBGN0037046_MONOMER or MetaCyc_FBGN0040075_MONOMER or MetaCyc_FBGN0015929_MONOMER or MetaCyc_FBGN0022772_MONOMER or MetaCyc_FBGN0023181_MONOMER or MetaCyc_FBGN0024923_MONOMER or MetaCyc_FBGN0033564_MONOMER or MetaCyc_FBGN0034792_MONOMER or MetaCyc_FBGN0015271_MONOMER or MetaCyc_FBGN0015376_MONOMER or MetaCyc_FBGN0024947_MONOMER or MetaCyc_FBGN0028868_MONOMER or MetaCyc_FBGN0085372_MONOMER | -
ATP:nucleoside-diphosphate phosphotransferase | H(+) + ATP + ribonucleoside diphosphate ⇌ ribonucleoside triphosphate + ADP | intracellular | 2.7.4.6 | MetaCyc_FBGN0030573_MONOMER or MetaCyc_FBGN0000150_MONOMER or MetaCyc_FBGN0028997_MONOMER or MetaCyc_FBGN0039809_MONOMER | -
MNXR24126_i | diphosphate(3-) + AMP + a tRNA 2-thiouridine34 + a [TusE sulfur carrier protein]-L-cysteine ⇌ a tRNA uridine34 + a [TusE sulfur carrier protein]-S-sulfanylcysteine + ATP | intracellular | - | MetaCyc_FBGN0000239_MONOMER or MetaCyc_FBGN0040337_MONOMER | -
MNXR63318_i | H(+) + Dimethylallyl diphosphate + genistein ⇌ diphosphate(3-) + Wighteone | intracellular | 2.5.1.- | MetaCyc_FBGN0019662_MONOMER or MetaCyc_FBGN0025373_MONOMER | -
MNXR20176_i | a biotinylated [BCCP monomer] + diphosphate(3-) + AMP ⇌ a [biotin-carboxyl-carrier protein monomer] + ATP + biotin | intracellular | 6.3.4.15 | MetaCyc_FBGN0037332_MONOMER | -
Biotin:apo-[propionyl-CoA:carbon-dioxide ligase (ADP-forming)] | diphosphate(3-) + AMP + [propionyl-CoA:carbon-dioxide ligase (ADP-forming)] ⇌ apo-[propionyl-CoA:carbon-dioxide ligase (ADP-forming)] + ATP + biotin | intracellular | 6.3.4.10 | MetaCyc_FBGN0037332_MONOMER | -
RXN0-948 | lipoate + ATP + a non-lipoylated protein-lipoyl domain: ⇌ diphosphate(3-) + a lipoylated protein lipoyl-domain: + AMP | intracellular | - | MetaCyc_FBGN0037251_MONOMER | -
RXN-9727 | malonyl-CoA + holo-[acyl-carrier protein] ⇌ CoA + a malonyl-[acp] | intracellular | - | MetaCyc_FBGN0042627_MONOMER or MetaCyc_FBGN0036691_MONOMER | -
MNXR20525_i | acetyl-[acyl-carrier protein] + CO(2) ⇌ a malonyl-[acp] | intracellular | 2.3.1.- | - | -
MNXR19386_i | CoA + CO(2) + an acetoacetyl-[acp] ⇌ acetyl-CoA(4-) + a malonyl-[acp] | intracellular | 2.3.1.180 | - | -
MNXR37883_i | CO(2) + a 3-oxo-dodecanoyl-[acp] + holo-[acyl-carrier protein] ⇌ a decanoyl-[acp] + a malonyl-[acp] | intracellular | 2.3.1.41 | MetaCyc_FBGN0037356_MONOMER or MetaCyc_FBGN0042627_MONOMER | -
MNXR23951_i | H(+) + NADH(2-) + a trans-Δ2-decenoyl-[acp] ⇌ a decanoyl-[acp] + NAD(+) | intracellular | 1.3.1.9 | - | -
MNXR23934_i | H(+) + NADH(2-) + a trans-octadec-2-enoyl-[acp] ⇌ a stearoyl-[acp] + NAD(+) | intracellular | 1.3.1.9 | - | -
MNXR22917_i | H(+) + NADH(2-) + a [2-oxoglutarate dehydrogenase E2 protein] N6-lipoyl-L-lysine ⇌ a [2-oxoglutarate dehydrogenase E2 protein] N6-dihydrolipoyl-L-lysine + NAD(+) | intracellular | 1.8.1.4 | MetaCyc_FBGN0005397_MONOMER or MetaCyc_FBGN0022625_MONOMER or MetaCyc_FBGN0005675_MONOMER or MetaCyc_FBGN0022626_MONOMER or MetaCyc_FBGN0036762_MONOMER | -
MNXR61473_i | H(+) + NADH(2-) + a [lipoyl-carrier protein] N6-lipoyl-L-lysine ⇌ a [lipoyl-carrier protein] N6-dihydrolipoyl-L-lysine + NAD(+) | intracellular | 1.8.1.4 | MetaCyc_FBGN0005397_MONOMER or MetaCyc_FBGN0022625_MONOMER or MetaCyc_FBGN0005675_MONOMER or MetaCyc_FBGN0022626_MONOMER or MetaCyc_FBGN0036762_MONOMER | -
MNXR61624_i | CoA + 4-methyl-2-oxopentanoate + NAD(+) ⇌ NADH(2-) + CO(2) + isovaleryl-CoA | intracellular | 1.2.1.- | - | -
ISOVALERYL-COA-FAD-RXN | isovaleryl-CoA + FAD ⇌ 3-methylcrotonyl-CoA + FADH2 | intracellular | - | MetaCyc_FBGN0035911_MONOMER | -
MNXR63788_i | H(+) + a palmitoyl-[acp] + malonyl-CoA ⇌ a 3-oxo-stearoyl-[acp] + CoA + CO(2) | intracellular | 2.3.1.41 | MetaCyc_FBGN0037356_MONOMER or MetaCyc_FBGN0042627_MONOMER | -
MNXR63793_i | H(+) + a hexanoyl-[acp] + malonyl-CoA ⇌ CoA + CO(2) + a 3-oxo-octanoyl-[acp] | intracellular | 2.3.1.41 | MetaCyc_FBGN0037356_MONOMER or MetaCyc_FBGN0042627_MONOMER | -